Histidine metabolism in Saccharomyces cerevisiae S288C
Subsystem of The Consensus Genome-Scale Metabolic Model of Yeast (kaistsystemsbiology/MEResource), a genome-scale metabolic model of Saccharomyces cerevisiae S288C. It holds 14 reactions and 16 genes.
The model file names no subsystems; reactions are grouped by the subsystem or pathway that their identifiers have in BiGG, VMH, KEGG or MetaCyc, so a group may be only a fragment of its pathway.

- allantoate + H2O <=> Urea + ureidoglycolic acid in the cytoplasm. allantoate amidinohydrolase (EC 3.5.3.4), encoded by DAL2 [YIR029W]. PMID 4604238.
- ATP + ribose-5-phosphate => AMP + H+ + PRPP in the cytoplasm. phosphoribosylpyrophosphate synthetase (EC 2.7.6.1), encoded by (PRS1 [YKL181W] and PRS2 [YER099C]) or (PRS1 [YKL181W] and PRS3 [YHL011C]) or (PRS1 [YKL181W] and PRS4 [YBL068W]) or (PRS2 [YER099C] and PRS5 [YOL061W]) or (PRS4 [YBL068W] and PRS5 [YOL061W]). PMID 10212224.
- ATP + PRPP => 5-phosphoribosyl-ATP + diphosphate in the cytoplasm. ATP phosphoribosyltransferase (EC 2.4.2.17), encoded by HIS1 [YER055C].
- 5-phosphoribosyl-ATP + H2O => 1-(5-phosphoribosyl)-5'-AMP + diphosphate + H+ in the cytoplasm. phosphoribosyl-ATP pyrophosphatase (EC 1.1.1.23, 3.5.4.19, 3.6.1.31), encoded by HIS4 [YCL030C].
- 1-(5-phosphoribosyl)-5'-AMP + H2O => 1-(5-phospho-D-ribosyl)-5-[(5-phospho-D-ribosylamino)methylideneamino]imidazole-4-carboxamide in the cytoplasm. phosphoribosyl-AMP cyclohydrolase (EC 1.1.1.23, 3.5.4.19, 3.6.1.31), encoded by HIS4 [YCL030C]. PMID 7049842.
- 1-(5-phospho-D-ribosyl)-5-[(5-phospho-D-ribosylamino)methylideneamino]imidazole-4-carboxamide => 5-[(5-phospho-1-deoxy-D-ribulos-1-ylamino)methylideneamino]-1-(5-phospho-D-ribosyl)imidazole-4-carboxamide in the cytoplasm. 1-(5-phosphoribosyl)-5-[(5-phosphoribosylamino)methylideneamino)imidazole-4-carboxamide isomerase (EC 5.3.1.16), encoded by HIS6 [YIL020C].
- 5-[(5-phospho-1-deoxy-D-ribulos-1-ylamino)methylideneamino]-1-(5-phospho-D-ribosyl)imidazole-4-carboxamide + L-glutamine => AICAR + D-erythro-1-(imidazol-4-yl)glycerol 3-phosphate + H+ + L-glutamate in the cytoplasm. Imidazole-glycerol-3-phosphate synthase (EC 2.4.2.-, 4.1.3.-), encoded by HIS7 [YBR248C].
- D-erythro-1-(imidazol-4-yl)glycerol 3-phosphate => 3-(imidazol-4-yl)-2-oxopropyl dihydrogen phosphate + H2O in the cytoplasm. imidazoleglycerol-phosphate dehydratase (EC 4.2.1.19), encoded by HIS3 [YOR202W].
- 3-(imidazol-4-yl)-2-oxopropyl dihydrogen phosphate + L-glutamate => 2-oxoglutarate + L-histidinol phosphate in the cytoplasm. histidinol-phosphate transaminase (EC 2.6.1.9), encoded by HIS5 [YIL116W].
- H2O + L-histidinol phosphate => L-histidinol + phosphate in the cytoplasm. histidinol-phosphatase (EC 3.1.3.15), encoded by HIS2 [YFR025C].
- H2O + L-histidinol + 2 NAD => 3 H+ + L-histidine + 2 NADH in the cytoplasm. histidinol dehydrogenase (EC 1.1.1.23, 3.5.4.19, 3.6.1.31), encoded by HIS4 [YCL030C].
- L-histidine + S-adenosyl-L-methionine => H+ + N(pros)-methyl-L-histidine + S-adenosyl-L-homocysteine in the cytoplasm. hnRNP arginine N-methyltransferase (EC 2.1.1.-), encoded by HMT1 [YBR034C]. PMID 8647869.
- S-adenosyl-L-methionine + carnosine <=> H+ + S-adenosyl-L-homocysteine + anserine in the cytoplasm. S-adenosyl-L-methionine:carnosine N-methyltransferase (EC 2.1.1.22), encoded by YNL092W.
- H2O + NAD + Imidazole-4-acetaldehyde <=> 2 H+ + NADH + Imidazole-4-acetate in the cytoplasm. Imidazole acetaldehyde:NAD+ oxidoreductase (EC 1.2.1.3), encoded by HFD1 [YMR110C].